Folate Metabolism in Saccharomyces cerevisiae S288C
Subsystem of Results_151012_glucose_0.25_iMM904_NADcorrected_1127_FTHFLm_YPD (tlawrence3/Tasmanian-Devil), a genome-scale metabolic model of Saccharomyces cerevisiae S288C. It holds 8 reactions and 3 genes.
The model file names no subsystems; reactions are grouped by the subsystem or pathway that their identifiers have in BiGG, VMH, KEGG or MetaCyc, so a group may be only a fragment of its pathway.

- 5_Formyltetrahydrofolate + ATP -> ADP + 5 10 Methenyltetrahydrofolate + Phosphate in the mitochondrion. 5 formethyltetrahydrofolate cyclo ligase  mitochondrial (EC 6.3.3.2), no gene assigned.
- H2O + 5 10 Methenyltetrahydrofolate <-> 10_Formyltetrahydrofolate + H in the mitochondrion. Methenyltetrahydrifikate cyclohydrolase  mitochondrial (EC 1.5.1.15, 3.5.4.9), encoded by MIS1.
- ATP + Formate + 5 6 7 8 Tetrahydrofolate <-> 10_Formyltetrahydrofolate + ADP + Phosphate in the mitochondrion. Formate tetrahydrofolate ligase  mitochondrial irreversible (EC 6.3.4.3), encoded by MIS1.
- 5 10 Methylenetetrahydrofolate + Nicotinamide adenine dinucleotide phosphate <-> 5 10 Methenyltetrahydrofolate + Nicotinamide adenine dinucleotide phosphate reduced in the mitochondrion. Methylenetetrahydrofolate dehydrogenase  NADP   mitochondrial (EC 1.5.1.5), encoded by MIS1.
- ATP + Formate + 5 6 7 8 Tetrahydrofolate -> 10_Formyltetrahydrofolate + ADP + Phosphate in the cytosol. Formate-tetrahydrofolate ligase (EC 6.3.4.3), encoded by ADE3.
- H2O + 5 10 Methenyltetrahydrofolate <-> 10_Formyltetrahydrofolate + H in the cytosol. Methenyltetrahydrofolate cyclohydrolase (EC 1.5.1.15, 3.5.4.9), encoded by ADE3.
- 5 10 Methylenetetrahydrofolate + Nicotinamide adenine dinucleotide phosphate <-> 5 10 Methenyltetrahydrofolate + Nicotinamide adenine dinucleotide phosphate reduced in the cytosol. Methylenetetrahydrofolate dehydrogenase (NADP) (EC 1.5.1.5), encoded by ADE3.
- 5 10 Methylenetetrahydrofolate + Nicotinamide adenine dinucleotide -> 5 10 Methenyltetrahydrofolate + Nicotinamide adenine dinucleotide reduced in the cytosol. Methylenetetrahydrofolate dehydrogenase  NAD (EC 1.5.1.15), encoded by MTD1.